One subsystem of AGORA2 Bacteroides sp 3 2 5, a genome-scale metabolic model of Bacteroides sp 3 2 5, version 2.01: 4 reactions and 30 genes.

- D-Glucose 1-phosphate + H+ + UTP ⇌ Diphosphate + UDPglucose in the cytosol. UTP-Glucose-1-Phosphate Uridylyltransferase (EC 2.7.7.9), no gene assigned. MetaNetX MNXR69105.
- UDPglucose ⇌ UDP-D-galactose(2-) in the cytosol. UDPglucose 4-Epimerase (EC 5.1.3.2), encoded by 457392.3.peg.1445 or 457392.3.peg.149 or 457392.3.peg.2725 or 457392.3.peg.2948 or (457392.3.peg.3192 and 457392.3.peg.3193) or 457392.3.peg.3238 or 457392.3.peg.3696 or 457392.3.peg.3708 or 457392.3.peg.4020. KEGG R00291; MetaNetX MNXR105057.
- H2O + Lactose → D-Galactose + D-glucose in the cytosol. b-galactosidase (EC 3.2.1.23), encoded by 457392.3.peg.1087 or (457392.3.peg.1965 and 457392.3.peg.1966) or 457392.3.peg.2100 or 457392.3.peg.256 or 457392.3.peg.261 or 457392.3.peg.3213 or 457392.3.peg.350 or 457392.3.peg.3747 or 457392.3.peg.4085 or 457392.3.peg.4352 or 457392.3.peg.459 or 457392.3.peg.47 or (457392.3.peg.545 and 457392.3.peg.546) or 457392.3.peg.798 or 457392.3.peg.841 or 457392.3.peg.845 or 457392.3.peg.974. MetaNetX MNXR93705.
- ATP + D-Galactose → ADP + D-galactopyranose 1-phosphate + H+ in the cytosol. Galactokinase (EC 2.7.1.6), encoded by 457392.3.peg.58. MetaNetX MNXR32659.

Subsystem: Galactose metabolism